BiGGr 562_63863: genome-scale metabolic model of Escherichia coli (genome 562.63863)
A strain model in the BiGGr repository.

The model has 2733 reactions, 1943 metabolites and 1499 genes. Metabolites by compartment: cytosol 1134, periplasm 467, extracellular space 342.
The model file names no subsystems; reactions are grouped by the subsystem or pathway that their identifiers have in BiGG, VMH, KEGG or MetaCyc, so a group may be only a fragment of its pathway.

Subsystems (reactions, genes):
- Reactions with no subsystem: 581, 261
- Exchange and demand reactions: 337, 0
- Transport, Inner Membrane: 301, 274
- Transport, Outer Membrane Porin: 268, 8
- Alternate Carbon Metabolism: 208, 190
- Cofactor and Prosthetic Group Biosynthesis: 145, 134
- Transport: 132, 107
- Nucleotide Salvage Pathway: 128, 84
- Inorganic Ion Transport and Metabolism: 68, 65
- Cell Envelope Biosynthesis: 54, 34
- Oxidative Phosphorylation: 49, 94
- Glycerophospholipid metabolism: 39, 11
- Transport, Outer Membrane: 39, 21
- Arginine and proline metabolism: 38, 40
- Membrane Lipid Metabolism: 29, 10
- Purine and Pyrimidine Biosynthesis: 26, 21
- Tyrosine, Tryptophan, and Phenylalanine Metabolism: 24, 24
- Lipopolysaccharide Biosynthesis / Recycling: 22, 23
- Threonine and Lysine Metabolism: 19, 24
- Glycolysis / Gluconeogenesis: 18, 32
- Glycine and Serine Metabolism: 18, 20
- Valine, leucine, and isoleucine metabolism: 16, 16
- Nitrogen metabolism: 14, 12
- Methionine Metabolism: 14, 10
- Citric Acid Cycle: 12, 21
- Cysteine Metabolism: 12, 20
- Pentose phosphate pathway: 12, 14
- Nucleotide Metabolism: 9, 9
- Pyruvate metabolism: 9, 34
- Methylglyoxal Metabolism: 9, 10
- Alanine and Aspartate Metabolism: 8, 12
- Histidine metabolism: 8, 9
- Metabolite Repair: 8, 2
- Anaplerotic Reactions: 7, 10
- Folate Metabolism: 7, 8
- Cofactor and Prosthetic Group Metabolism: 5, 7
- Glyoxylate Metabolism: 5, 4
- Murein Recycling: 5, 5
- Glutamate metabolism: 4, 5
- Purine metabolism: 3, 2
- Amino Acid Metabolism: 2, 2
- Carbohydrates and related molecules: 2, 3
- Alternate Carbon: 2, 1
- Inorganic polyphosphates metabolism: 1, 3
- Vitamins & Cofactor Biosynthesis: 1, 1
- Nicotinate and nicotinamide metabolism: 1, 2
- Cell Wall/Membrane/Envelope Metabolism: 1, 1
- Folate biosynthesis: 1, 1
- Nucleotides and nucleic acids: 1, 0
- Carbohydrate Metabolism: 1, 1
- Pyrimidine metabolism: 1, 2
- Galactose metabolism: 1, 1
- Amino acids and related molecules: 1, 1
- ROS Detoxification: 1, 2
- Biomass and maintenance functions: 1, 0
- Glutathione metabolism: 1, 1
- Glycine, serine and threonine metabolism: 1, 1
- Alternate Carbon and Nitrogen source, Amines and Polyamines Metabolism: 1, 1
- Other Amino Acid Metabolism: 1, 1
- Benzoate degradation: 1, 1

Biomass reaction Biomass reaction: 0.000223 (6R)-10-formyltetrahydrofolate(2-) [cytosol] + 2.6e-05 di-mu-sulfido-diiron(2+) [cytosol] + 0.000223 3-(all-trans-octaprenyl)benzene-1,2-diol [cytosol] + 0.00026 tetra-mu3-sulfido-tetrairon(2+) [cytosol] + 0.513689 L-alanine [cytosol] + 0.000223 (S)-S-adenosyl-L-methionine [cytosol] + 0.295792 L-argininium(1+) [cytosol] + 0.241055 L-asparagine [cytosol] + 0.241055 L-aspartate(1-) [cytosol] + 75.5522 ATP(4-) [cytosol] + 2e-06 biotinate [cytosol] + 0.005205 calcium(2+) [cytosol] + 0.005205 chloride [cytosol] + 0.000576 coenzyme A(4-) [cytosol] + 2.5e-05 cobalt(2+) [cytosol] + 0.133508 CTP(4-) [cytosol] + 0.000709 copper(2+) [cytosol] + 0.09158 L-cysteine zwitterion [cytosol] + 0.026166 dATP(4-) [cytosol] + 0.027017 dCTP(4-) [cytosol] + 0.027017 dGTP(4-) [cytosol] + 0.026166 dTTP(4-) [cytosol] + 0.000223 Flavin adenine dinucleotide oxidized [cytosol] + 0.006715 iron(2+) [cytosol] + 0.007808 iron(3+) [cytosol] + 0.26316 L-glutamine [cytosol] + 0.26316 L-glutamate(1-) [cytosol] + 0.612638 glycine [cytosol] + 0.215096 GTP(4-) [cytosol] + 70.0288 water [cytosol] + 0.094738 L-histidine zwitterion [cytosol] + 0.290529 L-isoleucine zwitterion [cytosol] + 0.195193 potassium(1+) [cytosol] + 0.019456 (KDO)2-lipid IVA(6-) [extracellular space] + 0.450531 L-leucine zwitterion [cytosol] + 0.343161 L-lysinium(1+) [cytosol] + 0.153686 L-methionine [cytosol] + 0.008675 magnesium(2+) [cytosol] + 0.000223 (6R)-5,10-methylenetetrahydrofolate(2-) [cytosol] + 0.000691 manganese(2+) [cytosol] + 7e-06 molybdate [cytosol] + 0.013894 Two disacharide linked murein units, pentapeptide crosslinked tetrapeptide (A2pm->D-ala) (middle of chain) [periplasm] + 0.001831 NAD(1-) [cytosol] + 0.000447 NADP(3-) [cytosol] + 0.013013 ammonium [cytosol] + 0.000323 nickel(2+) [cytosol] + 0.063814 1,2-dihexadecanoyl-sn-glycero-3-phosphoethanolamine zwitterion [periplasm] + 0.075214 Phosphatidylethanolamine (dihexadec-9enoyl, n-C16:1) [periplasm] + 0.185265 L-phenylalanine zwitterion [cytosol] + 0.000223 ferroheme b(2-) [cytosol] + 0.221055 L-proline [cytosol] + 0.000223 pyridoxal 5'-phosphate(2-) [cytosol] + 0.000223 riboflavin [cytosol] + 0.215792 L-serine [cytosol] + 0.000223 siroheme(8-) [cytosol] + 0.004338 sulfate [cytosol] + 9.8e-05 succinyl-CoA(5-) [cytosol] + 0.000223 (6S)-5,6,7,8-tetrahydrofolate(2-) [cytosol] + 0.000223 thiamine(1+) diphosphate(3-) [cytosol] + 0.253687 L-threonine zwitterion [cytosol] + 0.056843 L-tryptophan zwitterion [cytosol] + 0.137896 L-tyrosine [cytosol] + 5.5e-05 ditrans,polycis-undecaprenyl diphosphate(3-) [cytosol] + 0.144104 UTP(4-) [cytosol] + 0.423162 L-valine zwitterion [cytosol] + 0.000341 zinc(2+) [cytosol] => 75.3772 ADP(3-) [cytosol] + 75.3772 hydron [cytosol] + 75.3732 hydrogenphosphate [cytosol] + 0.773903 diphosphate(3-) [cytosol]

Biomass reaction Biomass reaction: 0.000223 (6R)-10-formyltetrahydrofolate(2-) [cytosol] + 0.000223 2-demethylmenaquinol-8 [cytosol] + 2.5e-05 di-mu-sulfido-diiron(2+) [cytosol] + 0.000248 tetra-mu3-sulfido-tetrairon(2+) [cytosol] + 0.000223 5-Methyltetrahydrofolate [cytosol] + 0.000279 acetyl-CoA(4-) [cytosol] + 0.000223 cobamamide [cytosol] + 0.499149 L-alanine [cytosol] + 0.000223 (S)-S-adenosyl-L-methionine [cytosol] + 0.28742 L-argininium(1+) [cytosol] + 0.234232 L-asparagine [cytosol] + 0.234232 L-aspartate(1-) [cytosol] + 75.5522 ATP(4-) [cytosol] + 2e-06 biotinate [cytosol] + 0.004952 calcium(2+) [cytosol] + 0.000223 chorismate(2-) [cytosol] + 0.004952 chloride [cytosol] + 0.002944 Cardiolipin (tetrahexadecanoyl, n-C16:0) [periplasm] + 0.00229 Cardiolipin (tetrahexadec-9-enoyl, n-C16:1) [periplasm] + 0.00118 Cardiolipin (tetraoctadec-11-enoyl, n-C18:1) [periplasm] + 0.000168 coenzyme A(4-) [cytosol] + 2.4e-05 cobalt(2+) [cytosol] + 0.008151 Core oligosaccharide lipid A [extracellular space] + 0.129799 CTP(4-) [cytosol] + 0.000674 copper(2+) [cytosol] + 0.088988 L-cysteine zwitterion [cytosol] + 0.024805 dATP(4-) [cytosol] + 0.025612 dCTP(4-) [cytosol] + 0.025612 dGTP(4-) [cytosol] + 0.024805 dTTP(4-) [cytosol] + 0.000223 enterobactin [cytosol] + 0.000223 Flavin adenine dinucleotide oxidized [cytosol] + 0.006388 iron(2+) [cytosol] + 0.007428 iron(3+) [cytosol] + 0.255712 L-glutamine [cytosol] + 0.255712 L-glutamate(1-) [cytosol] + 0.595297 glycine [cytosol] + 0.154187 Glycogen [cytosol] + 0.000223 glutathionate(1-) [cytosol] + 0.209121 GTP(4-) [cytosol] + 70.0288 water [cytosol] + 0.000223 ferroheme o(2-) [cytosol] + 0.092056 L-histidine zwitterion [cytosol] + 0.282306 L-isoleucine zwitterion [cytosol] + 0.18569 potassium(1+) [cytosol] + 0.437778 L-leucine zwitterion [cytosol] + 3e-06 Lipoate (protein bound) [cytosol] + 0.333448 L-lysinium(1+) [cytosol] + 3.1e-05 malonyl-CoA(5-) [cytosol] + 0.149336 L-methionine [cytosol] + 0.008253 magnesium(2+) [cytosol] + 0.000223 (6R)-5,10-methylenetetrahydrofolate(2-) [cytosol] + 0.000658 manganese(2+) [cytosol] + 7e-06 molybdate [cytosol] + 7e-06 Molybdopterin cytosine dinucleotide [cytosol] + 7e-06 Molybdopterin guanine dinucleotide [cytosol] + 0.000223 menaquinol-8 [cytosol] + 0.001345 Two linked disacharide tripeptide murein units (uncrosslinked, middle of chain) [periplasm] + 0.000605 Two disacharide linked murein units, tripeptide crosslinked tetrapeptide (A2pm->D-ala) (middle of chain) [periplasm] + 0.005381 Two linked disacharide tetrapeptide murein units (uncrosslinked, middle of chain) [periplasm] + 0.005448 Two disacharide linked murein units, tetrapeptide corsslinked tetrapeptide (A2pm->D-ala) (middle of chain) [periplasm] + 0.000673 Three disacharide linked murein units (tetrapeptide crosslinked tetrapeptide (A2pm->D-ala) & tetrapeptide corsslinked tetrapeptide (A2pm->D-ala)) (middle of chain) [periplasm] + 0.001787 NAD(1-) [cytosol] + 4.5e-05 NADH(2-) [cytosol] + 0.000112 NADP(3-) [cytosol] + 0.000335 NADPH(4-) [cytosol] + 0.012379 ammonium [cytosol] + 0.000307 nickel(2+) [cytosol] + 0.044164 1,2-dihexadecanoyl-sn-glycero-3-phosphoethanolamine zwitterion [periplasm] + 0.03435 Phosphatidylethanolamine (dihexadec-9enoyl, n-C16:1) [periplasm] + 0.017704 Phosphatidylethanolamine (dioctadec-11-enoyl, n-C18:1) [periplasm] + 0.010599 Phosphatidylglycerol (dihexadecanoyl, n-C16:0) [periplasm] + 0.008244 Phosphatidylglycerol (dihexadec-9-enoyl, n-C16:1) [periplasm] + 0.004249 Phosphatidylglycerol (dioctadec-11-enoyl, n-C18:1) [periplasm] + 0.180021 L-phenylalanine zwitterion [cytosol] + 0.000223 ferroheme b(2-) [cytosol] + 0.214798 L-proline [cytosol] + 0.03327 1,4-butanediammonium [cytosol] + 0.000223 pyridoxal 5'-phosphate(2-) [cytosol] + 0.000223 ubiquinol-8 [cytosol] + 0.000223 riboflavin [cytosol] + 0.209684 L-serine [cytosol] + 0.000223 siroheme(8-) [cytosol] + 0.004126 sulfate [cytosol] + 0.006744 spermidine(3+) [cytosol] + 9.8e-05 succinyl-CoA(5-) [cytosol] + 0.000223 (6S)-5,6,7,8-tetrahydrofolate(2-) [cytosol] + 0.000223 thiamine(1+) diphosphate(3-) [cytosol] + 0.246506 L-threonine zwitterion [cytosol] + 0.055234 L-tryptophan zwitterion [cytosol] + 0.133993 L-tyrosine [cytosol] + 5.5e-05 ditrans,polycis-undecaprenyl diphosphate(3-) [cytosol] + 0.140101 UTP(4-) [cytosol] + 0.411184 L-valine zwitterion [cytosol] + 0.000324 zinc(2+) [cytosol] => 75.3772 ADP(3-) [cytosol] + 75.3772 hydron [cytosol] + 75.3732 hydrogenphosphate [cytosol] + 0.749831 diphosphate(3-) [cytosol]